bile acid 7beta-dehydroxylation in an organism or community that the file does not name
Subsystem of filtered-Reactions.tbl (DriesClose/Validation-PaRMMoSaHN), a genome-scale metabolic model of an organism or community that the file does not name. It holds 6 reactions and 2 genes.

1. 3alpha-Hydroxy-5beta-cholanate:NAD+ oxidoreductase, EC 1.1.1.52
   NAD + Lithocholate ⇌ H+ + NADH + 3-Oxo-5beta-cholanate  (cytosol)
   Genes: KDHFCO_08510

2. 3,7,12-trioxo-5beta-cholanate dehydrogenase, EC 1.1.1.52
   NAD + Cholate ⇌ H+ + NADH + (5beta,7alpha,12alpha)-7,12-dihydroxy-3-oxocholan-24-oate  (cytosol)
   Genes: KDHFCO_08510

3. rxn43871_c0, EC 1.3.1.114
   H+ + NADH + 12-alpha-hydroxy-3 oxochol-4-enoate → NAD + (5beta,12alpha)-12-hydroxy-3-oxocholan-24-oate  (cytosol)
   Genes: KDHFCO_01405

4. 3alpha-hydroxycholanate dehydrogenase (NAD+) utilizing DCA
   NAD + Deoxycholate ⇌ H+ + NADH + (5beta,12alpha)-12-hydroxy-3-oxocholan-24-oate  (cytosol)
   Genes: KDHFCO_08510

5. 3-alpha hydroxysteroid dehydrogenase, NAD+ dependent, EC 1.1.1.52
   NAD [cytosol] + Cholate [extracellular space] ⇌ H+ [cytosol] + NADH [cytosol] + (5beta,7alpha,12alpha)-7,12-dihydroxy-3-oxocholan-24-oate [extracellular space]
   Genes: KDHFCO_08510

6. 3-dehydro-bile acid Δ4,6-reductase, EC 1.3.1.114
   H+ + NADH + 3-oxochol-4-en-24-oate-c0 → NAD + 3-Oxo-5beta-cholanate  (cytosol)
   Genes: KDHFCO_01405